Alanine, aspartate and glutamate metabolism in Saccharomyces cerevisiae S288C
Subsystem of Model Exported from COBRA Toolbox (hongzhonglu/yeast_GEM_multi_omics_analysis), a genome-scale metabolic model of Saccharomyces cerevisiae S288C. It holds 10 reactions and 12 genes.

1. 4-aminobutyrate transaminase (r_0068)
   2-oxoglutarate + gamma-aminobutyrate → L-glutamate + succinic semialdehyde  (cytoplasm)
   Genes: UGA1 [YGR019W]

2. aspartate transaminase (r_0216)
   2-oxoglutarate + L-aspartate ⇌ L-glutamate + oxaloacetate  (cytoplasm)
   Genes: AAT2 [YLR027C]

3. glutamine synthetase (r_0476)
   ammonium + ATP + L-glutamate → ADP + H+ + L-glutamine + phosphate  (cytoplasm)
   Genes: GLN1 [YPR035W]

4. asparagine synthase (glutamine-hydrolysing) (r_0211)
   ATP + H2O + L-aspartate + L-glutamine → AMP + diphosphate + H+ + L-asparagine + L-glutamate  (cytoplasm)
   Genes: ASN2 [YGR124W] or ASN1 [YPR145W]

5. L-asparaginase (r_0679)
   H2O + L-asparagine → ammonium + L-aspartate  (cytoplasm)
   Genes: ASP1 [YDR321W]

6. L-Alanine:2-oxoglutarate aminotransferase (r_4226)
   2-oxoglutarate + L-alanine ⇌ L-glutamate + pyruvate  (cytoplasm)
   Genes: ALT2 [YDR111C]
   Note: added after new annotation (PR #142)

7. threo-3-hydroxy-L-aspartate ammonia-lyase (r_4206)
   Threo-3-hydroxy-L-aspartate ⇌ ammonium + oxaloacetate  (cytoplasm)
   Genes: SRY1 [YKL218C]
   Note: added after new annotation (PR #142)

8. succinate-semialdehyde dehydrogenase (NADP) (r_1023)
   H2O + NADP(+) + succinic semialdehyde → 2 H+ + NADPH + succinate  (cytoplasm)
   Genes: UGA2 [YBR006W]

9. alanine glyoxylate aminotransferase (r_0156)
   glyoxylate + L-alanine → L-glycine + pyruvate  (cytoplasm)
   Genes: AGX1 [YFL030W]

10. glutamate dehydrogenase (NADP) (r_0471)
   2-oxoglutarate + ammonium + H+ + NADPH → H2O + L-glutamate + NADP(+)  (cytoplasm)
   Genes: GDH3 [YAL062W] or GDH1 [YOR375C]